One subsystem of Gut microbiome atlas model msp_0230, a genome-scale metabolic model of Alistipes inops == Tidjanibacter massiliensis (metagenomic species pangenome msp_0230): 7 reactions.
The model file names no subsystems; reactions are grouped by the subsystem or pathway that their identifiers have in BiGG, VMH, KEGG or MetaCyc, so a group may be only a fragment of its pathway.

1. acetaldehyde:NAD+ oxidoreductase (CoA-acetylating), EC 1.2.1.10
   NAD + CoA + Acetaldehyde → NADH + Acetyl-CoA + H+  (cytosol)

2. L-Phenylalanine:2-oxoglutarate aminotransferase, EC 2.6.1.1, 2.6.1.1, 2.6.1.9, 2.6.1.5, 2.6.1.57, 2.6.1.58, 2.6.1.9
   2-Oxoglutarate + L-Phenylalanine ⇌ L-Glutamate + Phenylpyruvate  (cytosol)

3. N-Benzoylglycine amidohydrolase, EC 3.5.1.32
   H2O + Hippurate ⇌ Glycine + Benzoate  (cytosol)

4. S-Adenosyl-L-methionine:caffeoyl-CoA 3-O-methyltransferase, EC 2.1.1.104
   S-Adenosyl-L-methionine + Caffeoyl-CoA → S-Adenosyl-homocysteine + H+ + Feruloyl-CoA  (cytosol)

5. 2-phenylacetamide amidohydrolase, EC 3.5.1.4
   H2O + H+ + 2-Phenylacetamide ⇌ NH3 + PACT  (cytosol)

6. Phenylacetate:CoA ligase, EC 6.2.1.30
   ATP + CoA + PACT → PPi + AMP + Phenylacetyl-CoA  (cytosol)

7. (3S)-3-hydroxyacyl-CoA hydro-lyase, EC 4.2.1.17
   H2O + 5-Carboxy-2-pentenoyl-CoA → (3S)-3-Hydroxyadipyl-CoA  (cytosol)

Subsystem: Phenylalanine metabolism